Model Exported from COBRA Toolbox (BioSystemsUM/merlinv4_paper): Metabolism of xenobiotics by cytochrome P450
Organism: Toxoplasma gondii ME49
68 reactions and 29 genes.

1. naphthalene, NADPH:oxygen oxidoreductase (RH-hydroxylating or -epoxidizing) (R07000)
   NADPH + Oxygen + H+ + Naphthalene → H2O + NADP+ + (1R,2S)-Naphthalene 1,2-oxide  (unknownCompartment1)
   Genes: TGME49_315770
   Note: Included by getKEGGModelForOrganism (using HMMs)

2. (1R)-hydroxy-(2R)-glutathionyl-1,2-dihydronaphthalene glutathione-lyase (epoxide-forming) (R07002)
   Glutathione + (1R,2S)-Naphthalene 1,2-oxide → (1R)-Hydroxy-(2R)-glutathionyl-1,2-dihydronaphthalene  (unknownCompartment1)
   Genes: TGME49_300140 or TGME49_223140 or TGME49_285920
   Note: Included by getKEGGModelForOrganism (using HMMs)

3. (1R,2S)-naphthalene 1,2-oxide hydrolase (R07013)
   H2O + (1R,2S)-Naphthalene 1,2-oxide → 1,2-Dihydronaphthalene-1,2-diol  (unknownCompartment1)
   Genes: TGME49_320730 or TGME49_254690
   Note: Included by getKEGGModelForOrganism (using HMMs)

4. 1,2-Dihydronaphthalene-1,2-diol dehydrogenase (R07015)
   NADP+ + 1,2-Dihydronaphthalene-1,2-diol → NADPH + H+ + Naphthalene-1,2-diol  (unknownCompartment1)
   Genes: TGME49_273920 or TGME49_281620
   Note: Included by getKEGGModelForOrganism (using HMMs)

5. Naphthalene, NADPH:oxygen oxidoreductase (RH-hydroxylating or -epoxidizing) (R07001)
   NADPH + Oxygen + H+ + Naphthalene → H2O + NADP+ + (1S,2R)-Naphthalene 1,2-oxide  (unknownCompartment1)
   Genes: TGME49_315770
   Note: Included by getKEGGModelForOrganism (using HMMs)

6. (1R)-glutathionyl-(2R)-hydroxy-1,2-dihydronaphthalene glutathione-lyase (epoxide-forming) (R07003)
   Glutathione + (1S,2R)-Naphthalene 1,2-oxide → (1R)-Glutathionyl-(2R)-hydroxy-1,2-dihydronaphthalene  (unknownCompartment1)
   Genes: TGME49_300140 or TGME49_223140 or TGME49_285920
   Note: Included by getKEGGModelForOrganism (using HMMs)

7. (1S)-hydroxy-(2S)-glutathionyl-1,2-dihydronaphthalene glutathione-lyase (epoxide-forming) (R07004)
   Glutathione + (1S,2R)-Naphthalene 1,2-oxide → (1S)-Hydroxy-(2S)-glutathionyl-1,2-dihydronaphthalene  (unknownCompartment1)
   Genes: TGME49_300140 or TGME49_223140 or TGME49_285920
   Note: Included by getKEGGModelForOrganism (using HMMs)

8. (1S,2R)-naphthalene 1,2-oxide hydrolase (R07014)
   H2O + (1S,2R)-Naphthalene 1,2-oxide → 1,2-Dihydronaphthalene-1,2-diol  (unknownCompartment1)
   Genes: TGME49_320730 or TGME49_254690
   Note: Included by getKEGGModelForOrganism (using HMMs)

9. 1-nitronaphthalene, NADPH:oxygen oxidoreductase (RH-hydroxylating or -epoxidizing) (R07021)
   NADPH + Oxygen + H+ + 1-Nitronaphthalene → H2O + NADP+ + 1-Nitronaphthalene-7,8-oxide  (unknownCompartment1)
   Genes: TGME49_315770
   Note: Included by getKEGGModelForOrganism (using HMMs)

10. 1-nitro-7-hydroxy-8-glutathionyl-7,8-dihydronaphthalene glutathione-lyase (epoxide-forming) (R07023)
   Glutathione + 1-Nitronaphthalene-7,8-oxide → 1-Nitro-7-hydroxy-8-glutathionyl-7,8-dihydronaphthalene  (unknownCompartment1)
   Genes: TGME49_300140 or TGME49_223140 or TGME49_285920
   Note: Included by getKEGGModelForOrganism (using HMMs)

11. 1-nitro-7-glutathionyl-8-hydroxy-7,8-dihydronaphthalene glutathione-lyase (epoxide-forming) (R07024)
   Glutathione + 1-Nitronaphthalene-7,8-oxide → 1-Nitro-7-glutathionyl-8-hydroxy-7,8-dihydronaphthalene  (unknownCompartment1)
   Genes: TGME49_300140 or TGME49_223140 or TGME49_285920
   Note: Included by getKEGGModelForOrganism (using HMMs)

12. 1-nitronaphthalene, NADPH:oxygen oxidoreductase (RH-hydroxylating or -epoxidizing) (R07022)
   NADPH + Oxygen + H+ + 1-Nitronaphthalene → H2O + NADP+ + 1-Nitronaphthalene-5,6-oxide  (unknownCompartment1)
   Genes: TGME49_315770
   Note: Included by getKEGGModelForOrganism (using HMMs)

13. 1-nitro-5-hydroxy-6-glutathionyl-5,6-dihydronaphthalene glutathione-lyase (epoxide-forming) (R07025)
   Glutathione + 1-Nitronaphthalene-5,6-oxide → 1-Nitro-5-hydroxy-6-glutathionyl-5,6-dihydronaphthalene  (unknownCompartment1)
   Genes: TGME49_300140 or TGME49_223140 or TGME49_285920
   Note: Included by getKEGGModelForOrganism (using HMMs)

14. 1-nitro-5-glutathionyl-6-hydroxy-5,6-dihydronaphthalene glutathione-lyase (epoxide-forming) (R07026)
   Glutathione + 1-Nitronaphthalene-5,6-oxide → 1-Nitro-5-glutathionyl-6-hydroxy-5,6-dihydronaphthalene  (unknownCompartment1)
   Genes: TGME49_300140 or TGME49_223140 or TGME49_285920
   Note: Included by getKEGGModelForOrganism (using HMMs)

15. 1-nitronaphthalene-5,6-oxide hydrolase (R07027)
   H2O + 1-Nitronaphthalene-5,6-oxide → 1-Nitro-5,6-dihydroxy-dihydronaphthalene  (unknownCompartment1)
   Genes: TGME49_320730 or TGME49_254690
   Note: Included by getKEGGModelForOrganism (using HMMs)

16. bromobenzene, NADPH:oxygen oxidoreductase (RH-hydroxylating or -epoxidizing) (R07066)
   NADPH + Oxygen + H+ + Bromobenzene → H2O + NADP+ + Bromobenzene-3,4-oxide  (unknownCompartment1)
   Genes: TGME49_315770
   Note: Included by getKEGGModelForOrganism (using HMMs)

17. 3,4-dihydro-3-hydroxy-4-S-glutathionyl bromobenzene glutathione-lyase (epoxide-forming) (R07069)
   Glutathione + Bromobenzene-3,4-oxide → 3,4-Dihydro-3-hydroxy-4-S-glutathionyl bromobenzene  (unknownCompartment1)
   Genes: TGME49_300140 or TGME49_223140 or TGME49_285920
   Note: Included by getKEGGModelForOrganism (using HMMs)

18. bromobenzene-3,4-oxide hydrolase (R07071)
   H2O + Bromobenzene-3,4-oxide → Bromobenzene-3,4-dihydrodiol  (unknownCompartment1)
   Genes: TGME49_320730 or TGME49_254690
   Note: Included by getKEGGModelForOrganism (using HMMs)

19. bromobenzene, NADPH:oxygen oxidoreductase (RH-hydroxylating or -epoxidizing) (R07068)
   NADPH + Oxygen + H+ + Bromobenzene → H2O + NADP+ + Bromobenzene-2,3-oxide  (unknownCompartment1)
   Genes: TGME49_315770
   Note: Included by getKEGGModelForOrganism (using HMMs)

20. 2,3-dihydro-2-S-glutathionyl-3-hydroxy bromobenzene glutathione-lyase (epoxide-forming) (R07070)
   Glutathione + Bromobenzene-2,3-oxide → 2,3-Dihydro-2-S-glutathionyl-3-hydroxy bromobenzene  (unknownCompartment1)
   Genes: TGME49_300140 or TGME49_223140 or TGME49_285920
   Note: Included by getKEGGModelForOrganism (using HMMs)

21. bromobenzene-2,3-oxide hydrolase (R07072)
   H2O + Bromobenzene-2,3-oxide → Bromobenzene-2,3-dihydrodiol  (unknownCompartment1)
   Genes: TGME49_320730 or TGME49_254690
   Note: Included by getKEGGModelForOrganism (using HMMs)

22. 4-bromophenol, NADPH:oxygen oxidoreductase (RH-hydroxylating or -epoxidizing) (R07075)
   NADPH + Oxygen + H+ + 4-Bromophenol → H2O + NADP+ + 4-Bromophenol-2,3-epoxide  (unknownCompartment1)
   Genes: TGME49_315770
   Note: Included by getKEGGModelForOrganism (using HMMs)

23. Benzpyrene, NADPH:oxygen oxidoreductase (RH-hydroxylating or -epoxidizing) (R07079)
   NADPH + Oxygen + H+ + Benzo[a]pyrene → H2O + NADP+ + Benzo[a]pyrene-9,10-oxide  (unknownCompartment1)
   Genes: TGME49_315770
   Note: Included by getKEGGModelForOrganism (using HMMs)

24. Benzpyrene,NADPH:oxygen oxidoreductase (RH-hydroxylating or -epoxidizing) (R07080)
   NADPH + Oxygen + H+ + Benzo[a]pyrene → H2O + NADP+ + Benzo[a]pyrene-7,8-oxide  (unknownCompartment1)
   Genes: TGME49_315770
   Note: Included by getKEGGModelForOrganism (using HMMs)

25. benzo[a]pyrene-7,8-oxide hydrolase (R07082)
   H2O + Benzo[a]pyrene-7,8-oxide → Benzo[a]pyrene-7,8-diol  (unknownCompartment1)
   Genes: TGME49_320730 or TGME49_254690
   Note: Included by getKEGGModelForOrganism (using HMMs)

26. 7,8-dihydro-7-hydroxy-8-S-glutathionyl-benzo[a]pyrene hydrolase (R07084)
   Glutathione + Benzo[a]pyrene-7,8-diol → H2O + 7,8-Dihydro-7-hydroxy-8-S-glutathionyl-benzo[a]pyrene  (unknownCompartment1)
   Genes: TGME49_300140 or TGME49_223140 or TGME49_285920
   Note: Included by getKEGGModelForOrganism (using HMMs)

27. benzo[a]pyrene-7,8-diol, NADPH:oxygen oxidoreductase (RH-hydroxylating or -epoxidizing) (R07085)
   NADPH + Oxygen + H+ + Benzo[a]pyrene-7,8-diol → H2O + NADP+ + Benzo[a]pyrene-7,8-dihydrodiol-9,10-oxide  (unknownCompartment1)
   Genes: TGME49_315770
   Note: Included by getKEGGModelForOrganism (using HMMs)

28. Benzpyrene,NADPH:oxygen oxidoreductase (RH-hydroxylating or -epoxidizing) (R07081)
   NADPH + Oxygen + H+ + Benzo[a]pyrene → H2O + NADP+ + Benzo[a]pyrene-4,5-oxide  (unknownCompartment1)
   Genes: TGME49_315770
   Note: Included by getKEGGModelForOrganism (using HMMs)

29. 4,5-dihydro-4-hydroxy-5-S-glutathionyl-benzo[a]pyrene glutathione-lyase (epoxide-forming) (R07083)
   Glutathione + Benzo[a]pyrene-4,5-oxide → 4,5-Dihydro-4-hydroxy-5-S-glutathionyl-benzo[a]pyrene  (unknownCompartment1)
   Genes: TGME49_300140 or TGME49_223140 or TGME49_285920
   Note: Included by getKEGGModelForOrganism (using HMMs)

30. 9-hydroxybenzo[a]pyrene, NADPH:oxygen oxidoreductase (RH-hydroxylating or -epoxidizing) (R07087)
   NADPH + Oxygen + H+ + 9-Hydroxybenzo[a]pyrene → H2O + NADP+ + 9-Hydroxybenzo[a]pyrene-4,5-oxide  (unknownCompartment1)
   Genes: TGME49_315770
   Note: Included by getKEGGModelForOrganism (using HMMs)

31. 1,1-dichloroethylene, NADPH:oxygen oxidoreductase (RH-hydroxylating or -epoxidizing) (R07088)
   NADPH + Oxygen + H+ + 1,1-Dichloroethylene → H2O + NADP+ + 2,2-Dichloroacetaldehyde  (unknownCompartment1)
   Genes: TGME49_315770
   Note: Included by getKEGGModelForOrganism (using HMMs)

32. S-(2,2-dichloro-1-hydroxy)ethyl-glutathione 2,2-dichloroacetaldehyde-lyase (glutathione-forming) (R07091)
   Glutathione + 2,2-Dichloroacetaldehyde → S-(2,2-Dichloro-1-hydroxy)ethyl glutathione  (unknownCompartment1)
   Genes: TGME49_300140 or TGME49_223140 or TGME49_285920
   Note: Included by getKEGGModelForOrganism (using HMMs)

33. 1,1-dichloroethylene, NADPH:oxygen oxidoreductase (RH-hydroxylating or -epoxidizing) (R07089)
   NADPH + Oxygen + H+ + 1,1-Dichloroethylene → H2O + NADP+ + 1,1-Dichloroethylene epoxide  (unknownCompartment1)
   Genes: TGME49_315770
   Note: Included by getKEGGModelForOrganism (using HMMs)

34. 1,1-dichloroethylene-epoxide:glutathione S-(chloroepoxyethyl)transferase [2-(S-glutathionyl)acetyl-chloride-forming] (R07092)
   Glutathione + 1,1-Dichloroethylene epoxide → Hydrochloric acid + 2-(S-Glutathionyl)acetyl chloride  (unknownCompartment1)
   Genes: TGME49_300140 or TGME49_223140 or TGME49_285920
   Note: Included by getKEGGModelForOrganism (using HMMs)

35. 2-(S-glutathionyl)acetyl-chloride:glutathione 2-(S-glutathionyl)acetyltransferase (R07094)
   Glutathione + 2-(S-Glutathionyl)acetyl chloride → Hydrochloric acid + 2-(S-Glutathionyl)acetyl glutathione  (unknownCompartment1)
   Genes: TGME49_300140 or TGME49_223140 or TGME49_285920
   Note: Included by getKEGGModelForOrganism (using HMMs)

36. 1,1-dichloroethylene, NADPH:oxygen oxidoreductase (RH-hydroxylating or -epoxidizing) (R07090)
   NADPH + Oxygen + H+ + 1,1-Dichloroethylene → H2O + NADP+ + Chloroacetyl chloride  (unknownCompartment1)
   Genes: TGME49_315770
   Note: Included by getKEGGModelForOrganism (using HMMs)

37. chloroacetyl-chloride:glutathione S-chloroacetyltransferase (R07093)
   Glutathione + Chloroacetyl chloride → Hydrochloric acid + S-(2-Chloroacetyl)glutathione  (unknownCompartment1)
   Genes: TGME49_300140 or TGME49_223140 or TGME49_285920
   Note: Included by getKEGGModelForOrganism (using HMMs)

38. trichloroethene, NADPH:oxygen oxidoreductase (RH-hydroxylating or -epoxidizing) (R07098)
   NADPH + Oxygen + H+ + Trichloroethene → H2O + NADP+ + TCE epoxide  (unknownCompartment1)
   Genes: TGME49_315770
   Note: Included by getKEGGModelForOrganism (using HMMs)

39. trichloroethene, NADPH:oxygen oxidoreductase (RH-hydroxylating or -epoxidizing) (R07099)
   NADPH + Oxygen + H+ + Trichloroethene ⇌ H2O + NADP+ + Chloral  (unknownCompartment1)
   Genes: TGME49_315770
   Note: Included by getKEGGModelForOrganism (using HMMs)

40. trichloroethene:glutathione S-(1,2-dichlorovinyl)transferase (R07100)
   Glutathione + Trichloroethene → Hydrochloric acid + S-(1,2-Dichlorovinyl)glutathione  (unknownCompartment1)
   Genes: TGME49_300140 or TGME49_223140 or TGME49_285920
   Note: Included by getKEGGModelForOrganism (using HMMs)

41. Chloral:NAD(P)+ oxidoreductase (R07104)
   NAD+ + Chloral hydrate → NADH + H+ + Trichloroacetate  (unknownCompartment1)
   Genes: TGME49_222160 or TGME49_257480 or TGME49_311370
   Note: Included by getKEGGModelForOrganism (using HMMs)

42. trichloroethanol:NAD+ oxidoreductase (R07105)
   NADH + H+ + Chloral hydrate → H2O + NAD+ + Trichloroethanol  (unknownCompartment1)
   Genes: TGME49_311780 or TGME49_244870 or TGME49_294820
   Note: Included by getKEGGModelForOrganism (using HMMs)

43. Trichloroethanol, NADPH:oxygen oxidoreductase (RH-hydroxylating or -epoxidizing) (R07107)
   2 NADPH + 2 Oxygen + 2 H+ + Trichloroethanol → 3 H2O + 2 NADP+ + Trichloroacetate  (unknownCompartment1)
   Genes: TGME49_315770
   Note: Included by getKEGGModelForOrganism (using HMMs)

44. 1,2-dibromoethane,NADPH:oxygen oxidoreductase (RH-hydroxylating or -epoxidizing) (R07112)
   NADPH + Oxygen + H+ + 1,2-Dibromoethane → H2O + NADP+ + Hydrobromic acid + 2-Bromoacetaldehyde  (unknownCompartment1)
   Genes: TGME49_315770
   Note: Included by getKEGGModelForOrganism (using HMMs)

45. 2-bromoacetaldehyde:glutathione S-(formylmethyl)transferase (R07116)
   Glutathione + 2-Bromoacetaldehyde → Hydrobromic acid + S-(Formylmethyl)glutathione  (unknownCompartment1)
   Genes: TGME49_300140 or TGME49_223140 or TGME49_285920
   Note: Included by getKEGGModelForOrganism (using HMMs)

46. 1,2-dibromoethane:glutathione ethylenetransferase (episulfonium-forming) (R07113)
   Glutathione + H+ + 1,2-Dibromoethane → 2 Hydrobromic acid + Glutathione episulfonium ion  (unknownCompartment1)
   Genes: TGME49_300140 or TGME49_223140 or TGME49_285920
   Note: Included by getKEGGModelForOrganism (using HMMs)

47. R09404
   NADPH + Oxygen + H+ + Aflatoxin B1 → H2O + NADP+ + Aflatoxin Q1  (unknownCompartment1)
   Genes: TGME49_315770
   Note: Included by getKEGGModelForOrganism (using HMMs)

48. R09405
   NADPH + Oxygen + H+ + Aflatoxin B1 → H2O + NADP+ + Aflatoxin M1  (unknownCompartment1)
   Genes: TGME49_315770
   Note: Included by getKEGGModelForOrganism (using HMMs)

49. R09406
   NADPH + Oxygen + H+ + Aflatoxin M1 → H2O + NADP+ + Aflatoxin-M1-8,9-epoxide  (unknownCompartment1)
   Genes: TGME49_315770
   Note: Included by getKEGGModelForOrganism (using HMMs)

50. R09407
   NADPH + Oxygen + H+ + Aflatoxin B1 → H2O + NADP+ + Aflatoxin B1-endo-8,9-epoxide  (unknownCompartment1)
   Genes: TGME49_315770
   Note: Included by getKEGGModelForOrganism (using HMMs)

51. R09408
   NADPH + Oxygen + H+ + Aflatoxin B1 → H2O + NADP+ + Aflatoxin B1-exo-8,9-epoxide  (unknownCompartment1)
   Genes: TGME49_315770
   Note: Included by getKEGGModelForOrganism (using HMMs)

52. glutathione-S-transferase (R09409)
   Glutathione + Aflatoxin B1-exo-8,9-epoxide → Aflatoxin B1exo-8,9-epoxide-GSH  (unknownCompartment1)
   Genes: TGME49_300140 or TGME49_223140 or TGME49_285920
   Note: Included by getKEGGModelForOrganism (using HMMs)

53. epoxide hydrolase (R09410)
   H2O + Aflatoxin B1-exo-8,9-epoxide → Aflatoxin B1 diol  (unknownCompartment1)
   Genes: TGME49_320730 or TGME49_254690
   Note: Included by getKEGGModelForOrganism (using HMMs)

54. R09412
   Aflatoxin B1 dialdehyde → 1,2,3,4-Tetrahydro-alpha,7-dihydroxy-beta-(hydroxymethyl)-9-methoxy-3,4-dioxocyclopenta[c][1]benzopyran-6-propanal  (unknownCompartment1)
   Genes: TGME49_208040 or TGME49_270100
   Note: Included by getKEGGModelForOrganism (using HMMs)

55. R09414
   1,2,3,4-Tetrahydro-alpha,7-dihydroxy-beta-(hydroxymethyl)-9-methoxy-3,4-dioxocyclopenta[c][1]benzopyran-6-propanal → 6-[2,3-Dihydroxy-1-(hydroxymethyl)propyl]-1,2-dihydro-7-hydroxy-9-methoxy-cyclopenta[c][1]benzopyran-3,4-dione  (unknownCompartment1)
   Genes: TGME49_208040 or TGME49_270100
   Note: Included by getKEGGModelForOrganism (using HMMs)

56. R09413
   Aflatoxin B1 dialdehyde → alpha-(1,2-Dihydroxyethyl)-1,2,3,4-tetrahydro-7-hydroxy-9-methoxy-3,4-dioxocyclopenta[c][1]benzopyran-6-acetaldehyde  (unknownCompartment1)
   Genes: TGME49_208040 or TGME49_270100
   Note: Included by getKEGGModelForOrganism (using HMMs)

57. R09415
   alpha-(1,2-Dihydroxyethyl)-1,2,3,4-tetrahydro-7-hydroxy-9-methoxy-3,4-dioxocyclopenta[c][1]benzopyran-6-acetaldehyde → 6-[2,3-Dihydroxy-1-(hydroxymethyl)propyl]-1,2-dihydro-7-hydroxy-9-methoxy-cyclopenta[c][1]benzopyran-3,4-dione  (unknownCompartment1)
   Genes: TGME49_208040 or TGME49_270100
   Note: Included by getKEGGModelForOrganism (using HMMs)

58. R09416
   NADPH + Oxygen + H+ + 7,12-Dimethylbenz[a]anthracene → H2O + NADP+ + 1a,11b-Dihydro-4,9-dimethylbenz[a]anthra[3,4-b]oxirene  (unknownCompartment1)
   Genes: TGME49_315770
   Note: Included by getKEGGModelForOrganism (using HMMs)

59. microsomal epoxide hydrolase (R09417)
   H2O + 1a,11b-Dihydro-4,9-dimethylbenz[a]anthra[3,4-b]oxirene → trans-3,4-Dihydro-3,4-dihydroxy-7,12-dimethylbenz[a]anthracene  (unknownCompartment1)
   Genes: TGME49_320730 or TGME49_254690
   Note: Included by getKEGGModelForOrganism (using HMMs)

60. R09418
   NADPH + Oxygen + H+ + trans-3,4-Dihydro-3,4-dihydroxy-7,12-dimethylbenz[a]anthracene → H2O + NADP+ + (1aalpha,2beta,3alpha,11calpha)-1a,2,3,11c-Tetrahydro-6,11-dimethylbenzo[6,7]phenanthro[3,4-b]oxirene-2,3-diol  (unknownCompartment1)
   Genes: TGME49_315770
   Note: Included by getKEGGModelForOrganism (using HMMs)

61. carbonyl reductase (R09420)
   NADPH + H+ + 4-(N-Nitrosomethylamino)-1-(3-pyridyl)-1-butanone → NADP+ + 4-(Methylnitrosamino)-1-(3-pyridyl)-1-butanol  (unknownCompartment1)
   Genes: TGME49_273920 or TGME49_281620 or TGME49_253960 or TGME49_217740 or TGME49_271888 or TGME49_269120 or HAD2SCP2 or TGME49_290890 or TGME49_304470 or TGME49_313050 or TGME49_269400 or TGME49_226300 or TGME49_260460 or TGME49_306450 or TGME49_231920
   Note: Included by getKEGGModelForOrganism (using HMMs)

62. R09424
   NADPH + Oxygen + H+ + 4-(Methylnitrosamino)-1-(3-pyridyl)-1-butanol → H2O + NADP+ + 1-(Methylnitrosoamino)-4-(3-pyridinyl)-1,4-butanediol  (unknownCompartment1)
   Genes: TGME49_315770
   Note: Included by getKEGGModelForOrganism (using HMMs)

63. R09425
   NADPH + Oxygen + H+ + 4-(Methylnitrosamino)-1-(3-pyridyl)-1-butanol → H2O + NADP+ + alpha-[3-[(Hydroxymethyl)nitrosoamino]propyl]-3-pyridinemethanol  (unknownCompartment1)
   Genes: TGME49_315770
   Note: Included by getKEGGModelForOrganism (using HMMs)

64. R09421
   NADPH + Oxygen + H+ + 4-(N-Nitrosomethylamino)-1-(3-pyridyl)-1-butanone → H2O + NADP+ + 4-[(Hydroxymethyl)nitrosoamino]-1-(3-pyridinyl)-1-butanone  (unknownCompartment1)
   Genes: TGME49_315770
   Note: Included by getKEGGModelForOrganism (using HMMs)

65. R09423
   NADPH + Oxygen + H+ + 4-(N-Nitrosomethylamino)-1-(3-pyridyl)-1-butanone → H2O + NADP+ + 4-Hydroxy-4-(methylnitrosoamino)-1-(3-pyridinyl)-1-butanone  (unknownCompartment1)
   Genes: TGME49_315770
   Note: Included by getKEGGModelForOrganism (using HMMs)

66. R09441
   NADPH + Oxygen + H+ + 7,12-Dimethylbenz[a]anthracene → H2O + NADP+ + 7-Hydroxymethyl-12-methylbenz[a]anthracene  (unknownCompartment1)
   Genes: TGME49_315770
   Note: Included by getKEGGModelForOrganism (using HMMs)

67. R09442
   NADPH + Oxygen + H+ + 7,12-Dimethylbenz[a]anthracene → H2O + NADP+ + 7,12-Dimethylbenz[a]anthracene 5,6-oxide  (unknownCompartment1)
   Genes: TGME49_315770
   Note: Included by getKEGGModelForOrganism (using HMMs)

68. microsomal epoxide hydrolase (R09443)
   H2O + 7,12-Dimethylbenz[a]anthracene 5,6-oxide → trans-5,6-Dihydro-5,6-dihydroxy-7,12-dimethylbenz[a]anthracene  (unknownCompartment1)
   Genes: TGME49_320730 or TGME49_254690
   Note: Included by getKEGGModelForOrganism (using HMMs)